A KEGG organism pathway
Organism: Burkholderia sola (Prokaryotes > Bacteria > Betaproteobacteria > Burkholderia)
The steps and any description are KEGG's general ones. This genome's genes are matched to them by orthology.
Only part of this genome's gene assignments is listed here. (part 2 of 3)

[Reaction sequence 21]
3. (2R,3S)-3-Isopropylmalate <=> 4-Methyl-2-oxopentanoate. (2R,3S)-3-Isopropylmalate + NAD+ <=> (2S)-2-Isopropyl-3-oxosuccinate + NADH + H+ (R04426, EC 1.1.1.85). Catalysed by 3-isopropylmalate dehydrogenase: leuB (ACVQKU_28120). Then: 4-Methyl-2-oxopentanoate + CO2 <=> (2S)-2-Isopropyl-3-oxosuccinate (R01652). Non-enzymatic.

[Reaction sequence 22 (genes listed for only part of it)]
1. UDP <=> dUDP. Reaction R02018.
2. dUDP <=> dUTP. Reaction R02331 (ndk), as in step 8 of reaction sequence 15.
3. dUTP <=> dUMP. dUTP + H2O <=> dUMP + Diphosphate (R02100, EC 3.6.1.23). Catalysed by dUTP diphosphatase: dut (ACVQKU_13235).
4. dUMP <=> dTMP. Reaction R02101 or R06613.
5. dTMP <=> dTDP. ATP + dTMP <=> ADP + dTDP (R02094, EC 2.7.4.9). Catalysed by dTMP kinase: tmk (ACVQKU_09865).
6. dTDP <=> dTTP. ATP + dTDP <=> ADP + dTTP (R02093, EC 2.7.4.6). Catalysed by nucleoside-diphosphate kinase: ndk.

[Reaction sequence 23 (genes listed for only part of it)]
1. L-Glutamate <=> N-Acetyl-L-glutamate. Acetyl-CoA + L-Glutamate <=> CoA + N-Acetyl-L-glutamate (R00259, EC 2.3.1.1). Catalysed by amino-acid N-acetyltransferase: argA (ACVQKU_11265).
2. N-Acetyl-L-glutamate <=> N-Acetyl-L-glutamate 5-phosphate. ATP + N-Acetyl-L-glutamate <=> ADP + N-Acetyl-L-glutamate 5-phosphate (R02649, EC 2.7.2.8). Catalysed by acetylglutamate kinase: argB (ACVQKU_16110).
3. N-Acetyl-L-glutamate 5-phosphate <=> N-Acetyl-L-glutamate 5-semialdehyde. N-Acetyl-L-glutamate 5-semialdehyde + Orthophosphate + NADP+ <=> N-Acetyl-L-glutamate 5-phosphate + NADPH + H+ (R03443, EC 1.2.1.38). Catalysed by N-acetyl-gamma-glutamyl-phosphate reductase: argC (ACVQKU_01405), argC (ACVQKU_19635).
4. N-Acetyl-L-glutamate 5-semialdehyde <=> N-Acetylornithine. Reaction R02283.
5. N-Acetylornithine <=> L-Ornithine. Reaction R00669 or R02282.

[Reaction sequence 24 (genes listed for only part of it)]
1. UMP <=> UDP. ATP + UMP <=> ADP + UDP (R00158, EC 2.7.4.22). Catalysed by uridylate kinase: pyrH (ACVQKU_10530).
2. UDP <=> UTP. ATP + UDP <=> ADP + UTP (R00156, EC 2.7.4.6). Catalysed by nucleoside-diphosphate kinase: ndk.
3. UTP <=> CTP. Reaction R00571 or R00573.
4. CTP <=> CDP. ATP + CDP <=> ADP + CTP (R00570, EC 2.7.4.6). Catalysed by nucleoside-diphosphate kinase: ndk.

[Reaction sequence 25 (genes listed for only part of it)]
1. L-Histidine <=> Urocanate. L-Histidine <=> Urocanate + Ammonia (R01168, EC 4.3.1.3). Catalysed by histidine ammonia-lyase: hutH (ACVQKU_11345).
2. Urocanate <=> 4-Imidazolone-5-propanoate. 4-Imidazolone-5-propanoate <=> Urocanate + H2O (R02914, EC 4.2.1.49). Catalysed by urocanate hydratase: hutU (ACVQKU_11335).
3. 4-Imidazolone-5-propanoate <=> N-Formimino-L-glutamate. 4-Imidazolone-5-propanoate + H2O <=> N-Formimino-L-glutamate (R02288, EC 3.5.2.7). Catalysed by imidazolonepropionase: hutI (ACVQKU_11325).
4. N-Formimino-L-glutamate <=> N-Formyl-L-glutamate. Reaction R02286.
5. N-Formyl-L-glutamate <=> L-Glutamate. Reaction R00525.

[Reaction sequence 26 (genes listed for only part of it)]
1. L-Valine <=> 3-Methyl-2-oxobutanoic acid. Reaction R01214.
2. 3-Methyl-2-oxobutanoic acid <=> 2-Dehydropantoate. 5,10-Methylenetetrahydrofolate + 3-Methyl-2-oxobutanoic acid + H2O <=> Tetrahydrofolate + 2-Dehydropantoate (R01226, EC 2.1.2.11). Catalysed by 3-methyl-2-oxobutanoate hydroxymethyltransferase: panB (ACVQKU_03675).
3. 2-Dehydropantoate <=> (R)-Pantoate. Reaction R02472.
4. New starting compound: L-Aspartate <=> beta-Alanine. L-Aspartate <=> beta-Alanine + CO2 (R00489, EC 4.1.1.11). Catalysed by aspartate 1-decarboxylase: panD (ACVQKU_12860).
5. (R)-Pantoate + beta-Alanine <=> Pantothenate. ATP + (R)-Pantoate + beta-Alanine <=> AMP + Diphosphate + Pantothenate (R02473, EC 6.3.2.1). Catalysed by pantoate--beta-alanine ligase: panC (ACVQKU_12855).

[Reaction sequence 27 (genes listed for only part of it)]
1. beta-D-Glucose 6-phosphate <=> D-Glucono-1,5-lactone 6-phosphate. Reaction R02736 (zwf), as in step 1 of reaction sequence 18.
2. D-Glucono-1,5-lactone 6-phosphate <=> 6-Phospho-D-gluconate. Reaction R02035.
3. 6-Phospho-D-gluconate <=> 2-Dehydro-3-deoxy-6-phospho-D-gluconate. 6-Phospho-D-gluconate <=> 2-Dehydro-3-deoxy-6-phospho-D-gluconate + H2O (R02036, EC 4.2.1.12). Catalysed by phosphogluconate dehydratase: edd (ACVQKU_03175).
4. 2-Dehydro-3-deoxy-6-phospho-D-gluconate <=> D-Glyceraldehyde 3-phosphate + Pyruvate (R05605, EC 4.1.2.14). Catalysed by 2-dehydro-3-deoxyphosphogluconate aldolase / (4S)-4-hydroxy-2-oxoglutarate aldolase: eda (ACVQKU_03180).

[Reaction sequence 28 (genes listed for only part of it)]
1. Glycine + Lipoylprotein <=> [Protein]-S8-aminomethyldihydrolipoyllysine + CO2. Reaction R03425.
2. [Protein]-S8-aminomethyldihydrolipoyllysine + Tetrahydrofolate <=> Dihydrolipoylprotein + 5,10-Methylenetetrahydrofolate + Ammonia (R04125, EC 2.1.2.10). Catalysed by glycine cleavage system T protein (aminomethyltransferase): gcvT (ACVQKU_00800).
3. Dihydrolipoylprotein <=> Lipoylprotein. Dihydrolipoylprotein + NAD+ <=> Lipoylprotein + NADH + H+ (R03815, EC 1.8.1.4). Catalysed by dihydrolipoyl dehydrogenase: lpdA.
4. From the substrate of step 2: Glycine + Tetrahydrofolate <=> Ammonia + 5,10-Methylenetetrahydrofolate. Glycine + Tetrahydrofolate + NAD+ <=> 5,10-Methylenetetrahydrofolate + Ammonia + CO2 + NADH + H+ (R01221, EC 1.4.1.27). Catalysed by dihydrolipoyl dehydrogenase: lpdA; glycine cleavage system T protein (aminomethyltransferase): gcvT; glycine cleavage system H protein: gcvH (ACVQKU_00795).

[Reaction sequence 29 (genes listed for only part of it)]
1. L-Arginine <=> N2-Succinyl-L-arginine. Succinyl-CoA + L-Arginine <=> CoA + N2-Succinyl-L-arginine (R00832, EC 2.3.1.109). Catalysed by arginine N-succinyltransferase: aruF (ACVQKU_05710), astA (ACVQKU_05715).
2. N2-Succinyl-L-arginine <=> N2-Succinyl-L-ornithine. N2-Succinyl-L-arginine + 2 H2O <=> N2-Succinyl-L-ornithine + CO2 + 2 Ammonia (R04189, EC 3.5.3.23). Catalysed by succinylarginine dihydrolase: astB (ACVQKU_05725).
3. N2-Succinyl-L-ornithine <=> N-Succinyl-L-glutamate 5-semialdehyde. Reaction R04217.
4. N-Succinyl-L-glutamate 5-semialdehyde <=> N-Succinyl-L-glutamate. N-Succinyl-L-glutamate 5-semialdehyde + NAD+ + H2O <=> N-Succinyl-L-glutamate + NADH + H+ (R05049, EC 1.2.1.71). Catalysed by succinylglutamic semialdehyde dehydrogenase: astD (ACVQKU_05720).
5. N-Succinyl-L-glutamate <=> L-Glutamate. Reaction R00411.

[Reaction sequence 30 (genes listed for only part of it)]
1. GTP <=> (8S)-3',8-Cyclo-7,8-dihydroguanosine 5'-triphosphate. GTP + S-Adenosyl-L-methionine + Reduced acceptor <=> (8S)-3',8-Cyclo-7,8-dihydroguanosine 5'-triphosphate + 5'-Deoxyadenosine + L-Methionine + Acceptor (R09394, EC 4.1.99.22). Catalysed by GTP 3',8-cyclase: moaA (ACVQKU_05330).
2. (8S)-3',8-Cyclo-7,8-dihydroguanosine 5'-triphosphate <=> Precursor Z. (8S)-3',8-Cyclo-7,8-dihydroguanosine 5'-triphosphate + H2O <=> Precursor Z + Diphosphate (R11372, EC 4.6.1.17). Catalysed by cyclic pyranopterin monophosphate synthase: moaC (ACVQKU_13835).
3. Precursor Z <=> Molybdopterin. Precursor Z + 2 Thiocarboxy-[sulfur-carrier protein] <=> Molybdopterin + 2 Sulfur-carrier protein (R09395, EC 2.8.1.12). Catalysed by molybdopterin synthase catalytic subunit: ACVQKU_09650.
4. Molybdopterin <=> Adenylated molybdopterin. Reaction R09726.
5. Adenylated molybdopterin <=> Molybdoenzyme molybdenum cofactor. Reaction R09735.

[Reaction sequence 31 (genes listed for only part of it)]
1. 3-Phospho-D-glycerate <=> 3-Phosphonooxypyruvate. Reaction R01513.
2. 3-Phosphonooxypyruvate <=> O-Phospho-L-serine. O-Phospho-L-serine + 2-Oxoglutarate <=> 3-Phosphonooxypyruvate + L-Glutamate (R04173, EC 2.6.1.52). Catalysed by phosphoserine aminotransferase: serC.
3. O-Phospho-L-serine <=> L-Serine. O-Phospho-L-serine + H2O <=> L-Serine + Orthophosphate (R00582, EC 3.1.3.3). Catalysed by phosphoserine phosphatase: serB (ACVQKU_08880).

[Reaction sequence 32 (genes listed for only part of it)]
1. L-Methionine <=> S-Adenosyl-L-methionine. Orthophosphate + Diphosphate + S-Adenosyl-L-methionine <=> ATP + L-Methionine + H2O (R00177, EC 2.5.1.6). Catalysed by S-adenosylmethionine synthetase: metK (ACVQKU_16045).
2. S-Adenosyl-L-methionine <=> S-Adenosyl-L-homocysteine. Reaction R04858.
3. S-Adenosyl-L-homocysteine <=> L-Homocysteine. S-Adenosyl-L-homocysteine + H2O <=> Adenosine + L-Homocysteine (R00192, EC 3.13.2.1). Catalysed by adenosylhomocysteinase: ahcY (ACVQKU_01205).
4. L-Serine + L-Homocysteine <=> L-Cystathionine. Reaction R01290.

[Reaction sequence 33 (genes listed for only part of it)]
1. Catechol <=> cis,cis-Muconate. Catechol + Oxygen <=> cis,cis-Muconate (R00817, EC 1.13.11.1). Catalysed by catechol 1,2-dioxygenase: catA (ACVQKU_29035).
2. cis,cis-Muconate <=> (S)-5-Oxo-2,5-dihydrofuran-2-acetate. Reaction R06989.
3. (S)-5-Oxo-2,5-dihydrofuran-2-acetate <=> 2-Oxo-2,3-dihydrofuran-5-acetate. Reaction R06990.
4. 2-Oxo-2,3-dihydrofuran-5-acetate <=> 3-Oxoadipate. 2-Oxo-2,3-dihydrofuran-5-acetate + H2O <=> 3-Oxoadipate (R02991, EC 3.1.1.24). Catalysed by 3-oxoadipate enol-lactonase: pcaD (ACVQKU_19160).

[Further reactions]
- Acetyl-[acyl-carrier protein] + Malonyl-[acyl-carrier protein] <=> Acetoacetyl-[acp]. Acetyl-[acyl-carrier protein] + Malonyl-[acyl-carrier protein] <=> Acetoacetyl-[acp] + CO2 + Acyl-carrier protein (R04355, EC 2.3.1.179). Catalysed by 3-oxoacyl-[acyl-carrier-protein] synthase II: fabF (ACVQKU_05405).
- Butyryl-[acp] + Malonyl-[acyl-carrier protein] <=> 3-Oxohexanoyl-[acp]. Butyryl-[acp] + Malonyl-[acyl-carrier protein] <=> 3-Oxohexanoyl-[acp] + CO2 + Acyl-carrier protein (R04952, EC 2.3.1.179). Catalysed by 3-oxoacyl-[acyl-carrier-protein] synthase II: fabF.
- Hexanoyl-[acp] + Malonyl-[acyl-carrier protein] <=> 3-Oxooctanoyl-[acp]. Hexanoyl-[acp] + Malonyl-[acyl-carrier protein] <=> 3-Oxooctanoyl-[acp] + CO2 + Acyl-carrier protein (R04957, EC 2.3.1.179). Catalysed by 3-oxoacyl-[acyl-carrier-protein] synthase II: fabF.
- Octanoyl-[acp] + Malonyl-[acyl-carrier protein] <=> 3-Oxodecanoyl-[acp]. Octanoyl-[acp] + Malonyl-[acyl-carrier protein] <=> 3-Oxodecanoyl-[acp] + CO2 + Acyl-carrier protein (R04960, EC 2.3.1.179). Catalysed by 3-oxoacyl-[acyl-carrier-protein] synthase II: fabF.
- Decanoyl-[acp] + Malonyl-[acyl-carrier protein] <=> 3-Oxododecanoyl-[acp]. Decanoyl-[acp] + Malonyl-[acyl-carrier protein] <=> 3-Oxododecanoyl-[acp] + CO2 + Acyl-carrier protein (R04963, EC 2.3.1.179). Catalysed by 3-oxoacyl-[acyl-carrier-protein] synthase II: fabF.
- Dodecanoyl-[acyl-carrier protein] + Malonyl-[acyl-carrier protein] <=> 3-Oxotetradecanoyl-[acp]. Dodecanoyl-[acyl-carrier protein] + Malonyl-[acyl-carrier protein] <=> 3-Oxotetradecanoyl-[acp] + CO2 + Acyl-carrier protein (R04726, EC 2.3.1.179). Catalysed by 3-oxoacyl-[acyl-carrier-protein] synthase II: fabF.
- Tetradecanoyl-[acp] + Malonyl-[acyl-carrier protein] <=> 3-Oxohexadecanoyl-[acp]. Tetradecanoyl-[acp] + Malonyl-[acyl-carrier protein] <=> 3-Oxohexadecanoyl-[acp] + CO2 + Acyl-carrier protein (R04968, EC 2.3.1.179). Catalysed by 3-oxoacyl-[acyl-carrier-protein] synthase II: fabF.
- Acetyl-CoA <=> Malonyl-CoA. ATP + Acetyl-CoA + HCO3- <=> ADP + Orthophosphate + Malonyl-CoA (R00742, EC 6.4.1.2). Catalysed by acetyl-CoA carboxylase, biotin carboxylase subunit: accC (ACVQKU_02915); acetyl-CoA carboxylase carboxyl transferase subunit beta: accD (ACVQKU_28065).
- Phosphoenolpyruvate <=> Oxaloacetate. Orthophosphate + Oxaloacetate <=> H2O + Phosphoenolpyruvate + CO2 (R00345, EC 4.1.1.31). Catalysed by phosphoenolpyruvate carboxylase: ppc (ACVQKU_12755).
- D-Ribose 5-phosphate <=> D-Ribulose 5-phosphate (R01056, EC 5.3.1.6). Catalysed by ribose 5-phosphate isomerase A: rpiA (ACVQKU_07655).
- 6-(Hydroxymethyl)-7,8-dihydropterin <=> 6-Hydroxymethyl-7,8-dihydropterin diphosphate. ATP + 6-(Hydroxymethyl)-7,8-dihydropterin <=> AMP + 6-Hydroxymethyl-7,8-dihydropterin diphosphate (R03503, EC 2.7.6.3). Catalysed by 2-amino-4-hydroxy-6-hydroxymethyldihydropteridine diphosphokinase: folK (ACVQKU_03685).
- 6-(Hydroxymethyl)-7,8-dihydropterin <=> Dihydropteroate. 6-(Hydroxymethyl)-7,8-dihydropterin + 4-Aminobenzoate <=> Dihydropteroate + H2O (R03066, EC 2.5.1.15). Catalysed by dihydropteroate synthase: folP (ACVQKU_06230).
- 6-Hydroxymethyl-7,8-dihydropterin diphosphate <=> Dihydropteroate. 6-Hydroxymethyl-7,8-dihydropterin diphosphate + 4-Aminobenzoate <=> Diphosphate + Dihydropteroate (R03067, EC 2.5.1.15). Catalysed by dihydropteroate synthase: folP.
- Uroporphyrinogen III <=> Precorrin 2. 2 S-Adenosyl-L-methionine + Uroporphyrinogen III <=> 2 S-Adenosyl-L-homocysteine + Precorrin 2 (R03194, EC 2.1.1.107). Catalysed by uroporphyrin-III C-methyltransferase: cobA (ACVQKU_13005).
- Cobalt-factor III <=> Cobalt-precorrin 4. S-Adenosyl-L-methionine + Cobalt-factor III + Reduced acceptor <=> S-Adenosyl-L-homocysteine + Cobalt-precorrin 4 + Acceptor (R11580, EC 2.1.1.272). Catalysed by cobalt-precorrin 5A hydrolase / cobalt-factor III methyltransferase / precorrin-3B C17-methyltransferase: cobJ (ACVQKU_08265).
- Cobalt-precorrin 4 <=> Cobalt-precorrin 5A. Cobalt-precorrin 4 + S-Adenosyl-L-methionine <=> Cobalt-precorrin 5A + S-Adenosyl-L-homocysteine (R05810, EC 2.1.1.271). Catalysed by precorrin-4/cobalt-precorrin-4 C11-methyltransferase: cobM (ACVQKU_08300).
- Cobalt-precorrin 5A <=> Cobalt-precorrin 5B. Cobalt-precorrin 5A + H2O <=> Cobalt-precorrin 5B + Acetaldehyde (R07772, EC 3.7.1.12). Catalysed by cobalt-precorrin 5A hydrolase / cobalt-factor III methyltransferase / precorrin-3B C17-methyltransferase: cobJ.
- Pyruvate <=> (S)-2-Acetolactate. (S)-2-Acetolactate + CO2 <=> 2 Pyruvate (R00226, EC 2.2.1.6). Catalysed by acetolactate synthase I/III small subunit: ilvN (ACVQKU_11845).
- 2-Oxobutanoate <=> (S)-2-Aceto-2-hydroxybutanoate. Pyruvate + 2-Oxobutanoate <=> (S)-2-Aceto-2-hydroxybutanoate + CO2 (R08648, EC 2.2.1.6). Catalysed by acetolactate synthase I/III small subunit: ilvN.
- L-2-Aminoadipate 6-semialdehyde <=> L-2-Aminoadipate (R13037). Catalysed by L-aminoadipate-semialdehyde dehydrogenase: amaB (ACVQKU_21580).
- Precorrin 3B <=> Precorrin 4. S-Adenosyl-L-methionine + Precorrin 3B <=> S-Adenosyl-L-homocysteine + Precorrin 4 (R05180, EC 2.1.1.131). Catalysed by cobalt-precorrin 5A hydrolase / cobalt-factor III methyltransferase / precorrin-3B C17-methyltransferase: cobJ.
- Precorrin 4 <=> Precorrin 5. S-Adenosyl-L-methionine + Precorrin 4 <=> S-Adenosyl-L-homocysteine + Precorrin 5 (R05181, EC 2.1.1.133). Catalysed by precorrin-4/cobalt-precorrin-4 C11-methyltransferase: cobM.
- 3-(Imidazol-4-yl)-2-oxopropyl phosphate <=> L-Histidinol phosphate. L-Histidinol phosphate + 2-Oxoglutarate <=> 3-(Imidazol-4-yl)-2-oxopropyl phosphate + L-Glutamate (R03243, EC 2.6.1.9). Catalysed by histidinol-phosphate aminotransferase: hisC.
- L-Histidinol <=> L-Histidinal. L-Histidinol + NAD+ <=> L-Histidinal + NADH + H+ (R03012, EC 1.1.1.23). Catalysed by histidinol dehydrogenase: hisD (ACVQKU_01995).
- L-Histidinal <=> L-Histidine. L-Histidinal + H2O + NAD+ <=> L-Histidine + NADH + H+ (R01163, EC 1.1.1.23). Catalysed by histidinol dehydrogenase: hisD.
- Glycolate + Oxygen <=> Glyoxylate + Hydrogen peroxide (R00475, EC 1.1.3.15). Catalysed by glycolate dehydrogenase FAD-binding subunit: glcE (ACVQKU_03550).
- Malonyl-[acp] methyl ester <=> 3-Ketoglutaryl-[acp] methyl ester. Malonyl-[acp] methyl ester + Malonyl-[acyl-carrier protein] <=> 3-Ketoglutaryl-[acp] methyl ester + CO2 + Acyl-carrier protein (R10115, EC 2.3.1.179). Catalysed by 3-oxoacyl-[acyl-carrier-protein] synthase II: fabF.
- Glutaryl-[acp] methyl ester <=> 3-Ketopimeloyl-[acp] methyl ester. Glutaryl-[acp] methyl ester + Malonyl-[acyl-carrier protein] <=> 3-Ketopimeloyl-[acp] methyl ester + CO2 + Acyl-carrier protein (R10119, EC 2.3.1.179). Catalysed by 3-oxoacyl-[acyl-carrier-protein] synthase II: fabF.
- GTP <=> 2,5-Diamino-6-(5-phospho-D-ribosylamino)pyrimidin-4(3H)-one. GTP + 4 H2O <=> Formate + 2,5-Diamino-6-(5-phospho-D-ribosylamino)pyrimidin-4(3H)-one + 2 Orthophosphate (R00425, EC 3.5.4.25). Catalysed by 3,4-dihydroxy 2-butanone 4-phosphate synthase / GTP cyclohydrolase II: ribBA (ACVQKU_04535).
- D-Ribulose 5-phosphate <=> L-3,4-Dihydroxybutan-2-one 4-phosphate. D-Ribulose 5-phosphate <=> L-3,4-Dihydroxybutan-2-one 4-phosphate + Formate (R07281, EC 4.1.99.12). Catalysed by 3,4-dihydroxy 2-butanone 4-phosphate synthase / GTP cyclohydrolase II: ribBA.
- 5-Amino-6-(1-D-ribitylamino)uracil + L-3,4-Dihydroxybutan-2-one 4-phosphate <=> 6,7-Dimethyl-8-(D-ribityl)lumazine. 5-Amino-6-(1-D-ribitylamino)uracil + L-3,4-Dihydroxybutan-2-one 4-phosphate <=> 6,7-Dimethyl-8-(D-ribityl)lumazine + 2 H2O + Orthophosphate (R04457, EC 2.5.1.78). Catalysed by 6,7-dimethyl-8-ribityllumazine synthase: ribH (ACVQKU_04530).
- Thiamin monophosphate <=> Thiamin diphosphate. ATP + Thiamin monophosphate <=> ADP + Thiamin diphosphate (R00617, EC 2.7.4.16). Catalysed by thiamine-monophosphate kinase: thiL (ACVQKU_03040).
- 2-Polyprenyl-6-hydroxyphenol <=> 2-Polyprenyl-6-methoxyphenol. 2-Polyprenyl-6-hydroxyphenol + S-Adenosyl-L-methionine <=> 2-Polyprenyl-6-methoxyphenol + S-Adenosyl-L-homocysteine (R08769, EC 2.1.1.222). Catalysed by 2-polyprenyl-6-hydroxyphenyl methylase / 3-demethylubiquinone-9 3-methyltransferase: ubiG (ACVQKU_04965).
- 3-Demethylubiquinol <=> Ubiquinol. S-Adenosyl-L-methionine + 3-Demethylubiquinol <=> S-Adenosyl-L-homocysteine + Ubiquinol (R12657, EC 2.1.1.64). Catalysed by 2-polyprenyl-6-hydroxyphenyl methylase / 3-demethylubiquinone-9 3-methyltransferase: ubiG.
- L-Homoserine <=> O-Succinyl-L-homoserine. Succinyl-CoA + L-Homoserine <=> CoA + O-Succinyl-L-homoserine (R01777, EC 2.3.1.46). Catalysed by homoserine O-acetyltransferase/O-succinyltransferase: metX (ACVQKU_16155).
- Cob(II)yrinate a,c diamide <=> Adenosyl cobyrinate a,c diamide. 2 ATP + 2 Cob(II)yrinate a,c diamide + [Reduced NADPH---hemoprotein reductase] <=> 2 Triphosphate + 2 Adenosyl cobyrinate a,c diamide + [Oxidized NADPH---hemoprotein reductase] (R12184, EC 2.5.1.17). Catalysed by cob(I)alamin adenosyltransferase: cobO (ACVQKU_08180).
- Phenylacetic acid <=> Phenylacetyl-CoA. ATP + Phenylacetic acid + CoA <=> AMP + Diphosphate + Phenylacetyl-CoA (R02539, EC 6.2.1.30). Catalysed by phenylacetate-CoA ligase: paaK (ACVQKU_02575).
- Phenylacetyl-CoA <=> 2-(1,2-Epoxy-1,2-dihydrophenyl)acetyl-CoA. Phenylacetyl-CoA + Oxygen + NADPH + H+ <=> 2-(1,2-Epoxy-1,2-dihydrophenyl)acetyl-CoA + H2O + NADP+ (R09838, EC 1.14.13.149). Catalysed by ring-1,2-phenylacetyl-CoA epoxidase subunit PaaD: paaD (ACVQKU_01470).
- 2-(1,2-Epoxy-1,2-dihydrophenyl)acetyl-CoA <=> 2-Oxepin-2(3H)-ylideneacetyl-CoA (R09837, EC 5.3.3.18). Catalysed by 2-(1,2-epoxy-1,2-dihydrophenyl)acetyl-CoA isomerase: paaG (ACVQKU_02585).
- 3-Oxo-5,6-dehydrosuberyl-CoA <=> 5-Carboxy-2-pentenoyl-CoA. 3-Oxo-5,6-dehydrosuberyl-CoA + CoA <=> 5-Carboxy-2-pentenoyl-CoA + Acetyl-CoA (R09839, EC 2.3.1.223). Catalysed by 2-(1,2-epoxy-1,2-dihydrophenyl)acetyl-CoA isomerase: paaG.
- (S)-3-Hydroxy-3-methylglutaryl-CoA <=> Acetoacetate. (S)-3-Hydroxy-3-methylglutaryl-CoA <=> Acetyl-CoA + Acetoacetate (R01360, EC 4.1.3.4). Catalysed by hydroxymethylglutaryl-CoA lyase: ACVQKU_08370.
- 2-C-Methyl-D-erythritol 2,4-cyclodiphosphate <=> 1-Hydroxy-2-methyl-2-butenyl 4-diphosphate. 2-C-Methyl-D-erythritol 2,4-cyclodiphosphate + 2 Reduced ferredoxin <=> 1-Hydroxy-2-methyl-2-butenyl 4-diphosphate + H2O + 2 Oxidized ferredoxin (R08689, EC 1.17.7.1). Catalysed by (E)-4-hydroxy-3-methylbut-2-enyl-diphosphate synthase: ispG (ACVQKU_09455).
- 2-C-Methyl-D-erythritol 2,4-cyclodiphosphate <=> 1-Hydroxy-2-methyl-2-butenyl 4-diphosphate. 1-Hydroxy-2-methyl-2-butenyl 4-diphosphate + H2O + Oxidized flavodoxin <=> 2-C-Methyl-D-erythritol 2,4-cyclodiphosphate + Reduced flavodoxin (R10859, EC 1.17.7.3). Catalysed by (E)-4-hydroxy-3-methylbut-2-enyl-diphosphate synthase: ispG.
- Benzoate <=> (1R,6S)-1,6-Dihydroxycyclohexa-2,4-diene-1-carboxylate. Benzoate + NADH + H+ + Oxygen <=> (1R,6S)-1,6-Dihydroxycyclohexa-2,4-diene-1-carboxylate + NAD+ (R05621, EC 1.14.12.10). Catalysed by benzoate/toluate 1,2-dioxygenase subunit beta: benB (ACVQKU_32405).
- Toluate <=> cis-1,2-Dihydroxy-4-methylcyclohexa-3,5-diene-1-carboxylate. Toluate + Oxygen + NADH + H+ <=> cis-1,2-Dihydroxy-4-methylcyclohexa-3,5-diene-1-carboxylate + NAD+ (R05290, EC 1.14.12.-). Catalysed by benzoate/toluate 1,2-dioxygenase subunit beta: benB.
- o-Toluate <=> 1,2-Dihydroxy-6-methylcyclohexa-3,5-dienecarboxylate. o-Toluate + Oxygen + NADH + H+ <=> 1,2-Dihydroxy-6-methylcyclohexa-3,5-dienecarboxylate + NAD+ (R05428, EC 1.14.12.-). Catalysed by benzoate/toluate 1,2-dioxygenase subunit beta: benB.
- m-Methylbenzoate <=> 1,6-Dihydroxy-5-methylcyclohexa-2,4-dienecarboxylate. m-Methylbenzoate + NADH + Oxygen + H+ <=> 1,6-Dihydroxy-5-methylcyclohexa-2,4-dienecarboxylate + NAD+ (R05665, EC 1.14.12.-). Catalysed by benzoate/toluate 1,2-dioxygenase subunit beta: benB.
- Anthraniloyl-CoA <=> 2-Methylquinolin-4-ol. Anthraniloyl-CoA + 2 Malonyl-CoA <=> 2-Methylquinolin-4-ol + 3 CO2 + 3 CoA (R12049, EC 2.3.1.-). Catalysed by acyl carrier protein: acpP (ACVQKU_05400).
- Pantetheine 4'-phosphate <=> Dephospho-CoA. ATP + Pantetheine 4'-phosphate <=> Diphosphate + Dephospho-CoA (R03035, EC 2.7.7.3). Catalysed by pantetheine-phosphate adenylyltransferase: coaD (ACVQKU_14655).
- 2-Dehydro-3-deoxy-D-arabino-heptonate 7-phosphate <=> 3-Dehydroquinate. 2-Dehydro-3-deoxy-D-arabino-heptonate 7-phosphate <=> 3-Dehydroquinate + Orthophosphate (R03083, EC 4.2.3.4). Catalysed by 3-dehydroquinate synthase: aroB (ACVQKU_01840).
- 3-Dehydroquinate <=> 3-Dehydroshikimate. 3-Dehydroquinate <=> 3-Dehydroshikimate + H2O (R03084, EC 4.2.1.10). Catalysed by 3-dehydroquinate dehydratase II: aroQ (ACVQKU_02925).
- 10-Formyltetrahydrofolate <=> 5,10-Methenyltetrahydrofolate. 5,10-Methenyltetrahydrofolate + H2O <=> 10-Formyltetrahydrofolate + H+ (R01655, EC 3.5.4.9). Catalysed by methylenetetrahydrofolate dehydrogenase (NADP+) / methenyltetrahydrofolate cyclohydrolase: folD (ACVQKU_11185).
- 5,10-Methenyltetrahydrofolate <=> 5,10-Methylenetetrahydrofolate. 5,10-Methylenetetrahydrofolate + NADP+ <=> 5,10-Methenyltetrahydrofolate + NADPH (R01220, EC 1.5.1.5). Catalysed by methylenetetrahydrofolate dehydrogenase (NADP+) / methenyltetrahydrofolate cyclohydrolase: folD.
- D-Galactonate <=> 2-Dehydro-3-deoxy-D-galactonate. D-Galactonate <=> 2-Dehydro-3-deoxy-D-galactonate + H2O (R03033, EC 4.2.1.6). Catalysed by galactonate dehydratase: dgoD (ACVQKU_13965).
- Phosphoenolpyruvate <=> 3-Phosphonopyruvate (R00661, EC 5.4.2.9). Catalysed by phosphoenolpyruvate phosphomutase: aepX (ACVQKU_27050).
- 3-Phosphonopyruvate <=> Phosphonoacetaldehyde. 3-Phosphonopyruvate <=> Phosphonoacetaldehyde + CO2 (R04053, EC 4.1.1.82). Catalysed by phosphonopyruvate decarboxylase: aepY (ACVQKU_27055).
- IMP <=> Inosine. IMP + H2O <=> Inosine + Orthophosphate (R01126, EC 3.1.3.5). Catalysed by 5'/3'-nucleotidase: surE (ACVQKU_09510).
- AMP <=> Adenosine. AMP + H2O <=> Adenosine + Orthophosphate (R00183, EC 3.1.3.5). Catalysed by 5'/3'-nucleotidase: surE.
- Uracil <=> 5,6-Dihydrouracil. 5,6-Dihydrouracil + NAD+ <=> Uracil + NADH + H+ (R00977, EC 1.3.1.1). Catalysed by dihydropyrimidine dehydrogenase (NAD+) subunit PreA: preA (ACVQKU_34490).
- Thymine <=> (R)-5,6-Dihydrothymine. (R)-5,6-Dihydrothymine + NAD+ <=> Thymine + NADH + H+ (R11026, EC 1.3.1.1). Catalysed by dihydropyrimidine dehydrogenase (NAD+) subunit PreA: preA.
- L-Glutamine <=> Carbamoyl phosphate. 2 ATP + L-Glutamine + HCO3- + H2O <=> 2 ADP + Orthophosphate + L-Glutamate + Carbamoyl phosphate (R00575, EC 6.3.5.5). Catalysed by carbamoyl-phosphate synthase large subunit: carB (ACVQKU_06200); carbamoyl-phosphate synthase small subunit: carA (ACVQKU_06190).
- Orotidine 5'-phosphate <=> UMP. Orotidine 5'-phosphate <=> UMP + CO2 (R00965, EC 4.1.1.23). Catalysed by orotidine-5'-phosphate decarboxylase: pyrF (ACVQKU_03020).
- 7,8-Dihydroneopterin 3'-triphosphate <=> 6-Pyruvoyltetrahydropterin. 7,8-Dihydroneopterin 3'-triphosphate <=> 6-Pyruvoyltetrahydropterin + Triphosphate (R04286, EC 4.2.3.12). Catalysed by 6-pyruvoyltetrahydropterin/6-carboxytetrahydropterin synthase: queD.
- L-Serine <=> O-Acetyl-L-serine. L-Serine + Acetyl-CoA <=> O-Acetyl-L-serine + CoA (R00586, EC 2.3.1.30). Catalysed by serine O-acetyltransferase: cysE (ACVQKU_10900), epsC (ACVQKU_19200).
- Chorismate <=> Anthranilate. Chorismate + Ammonia <=> Anthranilate + Pyruvate + H2O (R00985, EC 4.1.3.27). Catalysed by anthranilate synthase component I: trpE (ACVQKU_02545).
- Chorismate <=> Anthranilate. Chorismate + L-Glutamine <=> Anthranilate + Pyruvate + L-Glutamate (R00986, EC 4.1.3.27). Catalysed by anthranilate synthase component I: trpE.
- ADP-D-glycero-beta-D-manno-heptose <=> ADP-L-glycero-beta-D-manno-heptose (R05176, EC 5.1.3.20). Catalysed by ADP-L-glycero-D-manno-heptose 6-epimerase: rfaD (ACVQKU_05040).
- Iminoaspartate <=> Quinolinate. Quinolinate + 2 H2O + Orthophosphate <=> Iminoaspartate + Glycerone phosphate (R04292, EC 2.5.1.72). Catalysed by quinolinate synthase: nadA (ACVQKU_13190).
- Reduced FMN <=> FMN. Reduced FMN + NAD+ <=> FMN + NADH + H+ (R05705, EC 1.5.1.36). Catalysed by flavin reductase (NADH): hpaC (ACVQKU_16845).
- Sarcosine <=> Glycine. Sarcosine + H2O + Oxygen <=> Glycine + Formaldehyde + Hydrogen peroxide (R00610, EC 1.5.3.1). Catalysed by sarcosine oxidase, subunit gamma: ACVQKU_21990.
- Sarcosine <=> Glycine. Sarcosine + Tetrahydrofolate + Oxygen <=> Glycine + 5,10-Methylenetetrahydrofolate + Hydrogen peroxide (R12967, EC 1.5.3.24). Catalysed by sarcosine oxidase, subunit gamma: ACVQKU_21990.
- dTDP-glucose <=> dTDP-4-oxo-6-deoxy-D-glucose. dTDP-glucose <=> dTDP-4-oxo-6-deoxy-D-glucose + H2O (R06513, EC 4.2.1.46). Catalysed by dTDP-glucose 4,6-dehydratase: rfbB (ACVQKU_04200).

Name of this pathway: Metabolic pathways - Burkholderia sola
KEGG pathway bsoa01100
